One subsystem of 698951.3 (emmamglass/Gardnerella_Pangenome), a genome-scale metabolic model of Gardnerella vaginalis 75712: 6 reactions and 10 genes.
The model file names no subsystems; reactions are grouped by the subsystem or pathway that their identifiers have in BiGG, VMH, KEGG or MetaCyc, so a group may be only a fragment of its pathway.
Gene identifiers with a prefix, such as cth:Cthe_0390, appear to be sequence matches in KEGG and can belong to other species.

reaction | equation | compartment | EC | gene rule | PMID
Hexokinase | ATP + D-Glucose <=> ADP + H+ + D-glucose-6-phosphate | cytosol | 2.7.1.1, 2.7.1.2 | cth:Cthe_0390 or pmo:Pmob_0855 or gvh:HMPREF9231_0053 or art:Arth_0580 or gvg:HMPREF0421_20897 | -
1D-myo-inositol-3-phosphate lyase (isomerizing) | 6-O-phosphonato-alpha-D-glucopyranose => Inositol 3-phosphate | cytosol | 5.5.1.4 | gvh:HMPREF9231_1287 | -
Myo-Inositol-1(Or 4)-Monophosphatase | Inositol 3-phosphate + H2O => Phosphate + L-Inositol | cytosol | 3.1.3.25 | gvg:HMPREF0421_20796 | -
Dttp:Alpha-D-Glucose-1-Phosphate Thymidylyltransferase | Glucose-1-phosphate + TTP <=> dTDPglucose + PPi | cytosol | 2.7.7.24 | gvg:HMPREF0421_20399 | -
Dtdp-Glucose 4,6-Dehydratase | dTDPglucose => H2O + dTDP-4-oxo-6-deoxy-D-glucose | cytosol | 4.2.1.46 | gvh:HMPREF9231_1155 | -
dTDP-4-dehydro-6-deoxy-D-glucose 3,5-epimerase | dTDP-4-oxo-6-deoxy-D-glucose <=> dTDP-4-oxo-L-rhamnose | cytosol | 5.1.3.13 | mhos:CXR34_13810 | -

Subsystem: Streptomycin biosynthesis